One subsystem of Capsella_rubella_SEED_model (dengxiao01/model_contorl), a genome-scale metabolic model of Capsella rubella: 9 reactions and 10 genes.
The model file names no subsystems; reactions are grouped by the subsystem or pathway that their identifiers have in BiGG, VMH, KEGG or MetaCyc, so a group may be only a fragment of its pathway.

1. acyl coenzyme A ligase d0, EC 6.2.1.3
   ATP + CoA + Myristic acid -> PPi + AMP + H+ + Myristoyl-CoA  (stroma_0)
   Genes: Carubv10013048m or Carubv10024592m or Carubv10013250m or Carubv10003715m or Carubv10003829m or Carubv10021452m or Carubv10022777m or Carubv10019918m or Carubv10008590m or Carubv10006348m

2. acyl coenzyme A ligase r0, EC 6.2.1.3
   ATP + CoA + Myristic acid -> PPi + AMP + H+ + Myristoyl-CoA  (endoplasmic_Reticulum_0)
   Genes: Carubv10013048m or Carubv10024592m or Carubv10013250m or Carubv10003715m or Carubv10003829m or Carubv10021452m or Carubv10022777m or Carubv10019918m or Carubv10008590m or Carubv10006348m

3. acyl coenzyme A ligase x0, EC 6.2.1.3
   ATP + CoA + Myristic acid -> PPi + AMP + H+ + Myristoyl-CoA  (peroxisome_0)
   Genes: Carubv10013048m or Carubv10024592m or Carubv10013250m or Carubv10003715m or Carubv10003829m or Carubv10021452m or Carubv10022777m or Carubv10019918m or Carubv10008590m or Carubv10006348m

4. acyl coenzyme A ligase d0, EC 6.2.1.3
   ATP + CoA + ocdca -> PPi + AMP + H+ + strcoa  (stroma_0)
   Genes: Carubv10013048m or Carubv10024592m or Carubv10013250m or Carubv10003715m or Carubv10003829m or Carubv10021452m or Carubv10022777m or Carubv10019918m or Carubv10008590m or Carubv10006348m

5. acyl coenzyme A ligase r0, EC 6.2.1.3
   ATP + CoA + ocdca -> PPi + AMP + H+ + strcoa  (endoplasmic_Reticulum_0)
   Genes: Carubv10013048m or Carubv10024592m or Carubv10013250m or Carubv10003715m or Carubv10003829m or Carubv10021452m or Carubv10022777m or Carubv10019918m or Carubv10008590m or Carubv10006348m

6. acyl coenzyme A ligase x0, EC 6.2.1.3
   ATP + CoA + ocdca -> PPi + AMP + H+ + strcoa  (peroxisome_0)
   Genes: Carubv10013048m or Carubv10024592m or Carubv10013250m or Carubv10003715m or Carubv10003829m or Carubv10021452m or Carubv10022777m or Carubv10019918m or Carubv10008590m or Carubv10006348m

7. acyl coenzyme A ligase d0, EC 6.2.1.3
   ATP + CoA + Docosanoate -> PPi + AMP + H+ + Behenoyl-CoA  (stroma_0)
   Genes: Carubv10013048m or Carubv10024592m or Carubv10013250m or Carubv10003715m or Carubv10003829m or Carubv10021452m or Carubv10022777m or Carubv10019918m or Carubv10008590m or Carubv10006348m

8. acyl coenzyme A ligase r0, EC 6.2.1.3
   ATP + CoA + Docosanoate -> PPi + AMP + H+ + Behenoyl-CoA  (endoplasmic_Reticulum_0)
   Genes: Carubv10013048m or Carubv10024592m or Carubv10013250m or Carubv10003715m or Carubv10003829m or Carubv10021452m or Carubv10022777m or Carubv10019918m or Carubv10008590m or Carubv10006348m

9. acyl coenzyme A ligase x0, EC 6.2.1.3
   ATP + CoA + Docosanoate -> PPi + AMP + H+ + Behenoyl-CoA  (peroxisome_0)
   Genes: Carubv10013048m or Carubv10024592m or Carubv10013250m or Carubv10003715m or Carubv10003829m or Carubv10021452m or Carubv10022777m or Carubv10019918m or Carubv10008590m or Carubv10006348m

Subsystem: long-chain fatty acid activation